Chorismate Synthesis in an organism or community that the file does not name
Subsystem of 2015_08_10_model (marichards/methanococcus), a genome-scale metabolic model of an organism or community that the file does not name. It holds 9 reactions and 8 genes.

- NADP + Prephenate -> CO2 + NADPH + p-hydroxyphenylpyruvate in the cytosol. Prephenate:NADP+ oxidoreductase(decarboxylating) (EC 1.3.1.13, 1.3.1.43), encoded by mmp1514.
- ATP + Shikimate <-> ADP + 3-phosphoshikimate in the cytosol. ATP:shikimate 3-phosphotransferase (EC 2.7.1.71), encoded by mmp0320.
- Phosphoenolpyruvate + 3-phosphoshikimate <-> H + Phosphate + 5-O-1-Carboxyvinyl-3-phosphoshikimate in the cytosol. Phosphoenolpyruvate:3-phosphoshikimate (EC 2.5.1.19), encoded by mmp1205.
- 5-O-1-Carboxyvinyl-3-phosphoshikimate -> H + Phosphate + Chorismate in the cytosol. 5-O-(1-Carboxyvinyl)-3-phosphoshikimate phosphate-lyase (EC 4.2.3.5), encoded by mmp1333.
- NADP + Shikimate <-> H + NADPH + 3-Dehydroshikimate in the cytosol. Shikimate:NADP+ 5-oxidoreductase (EC 1.1.1.25, 1.1.1.282), encoded by mmp0936.
- NAD + Prephenate -> CO2 + NADH + p-hydroxyphenylpyruvate in the cytosol. Prephenate:NAD+ oxidoreductase(decarboxylating) (EC 1.3.1.12, 1.3.1.43, 1.3.1.52), encoded by mmp1514.
- H2O + Phosphoenolpyruvate + D-Erythrose4-phosphate -> H + DAHP + Phosphate in the cytosol. Phosphoenolpyruvate:D-erythrose-4-phosphate (EC 2.5.1.54, 4.1.2.15), encoded by mmp1528.
- DAHP -> H + 5-Dehydroquinate + Phosphate in the cytosol. 2-Dehydro-3-deoxy-D-arabino-heptonate 7-phosphate phosphate-lyase (EC 4.2.3.4, 4.6.1.3), encoded by mmp0006.
- 5-Dehydroquinate -> H2O + 3-Dehydroshikimate in the cytosol. 3-Dehydroquinate hydro-lyase (EC 4.2.1.10), encoded by mmp1394.

Genes: mmp0006, mmp1394, mmp1333, mmp1205, mmp1514, mmp0320, mmp0936, mmp1528